One subsystem of AGORA2 Escherichia coli P0304816 8, a genome-scale metabolic model of Escherichia coli P0304816 8, version 2.01: 23 reactions and 17 genes.

1. Carbamoyl-Phosphate Synthase (Glutamine-Hydrolysing), EC 6.3.5.5
   2 ATP + L-glutamine + Water + Bicarbonate → 2 ADP + Carbamoyl phosphate + L-glutamate + 2 proton + hydrogenphosphate  (cytosol)
   Genes: 1116184.3.4804_4.peg or 1116184.3.4805_1.peg

2. aspartate carbamoyltransferase, EC 2.1.3.2
   L-aspartate + Carbamoyl phosphate → N-Carbamoyl-L-aspartate + proton + hydrogenphosphate  (cytosol)
   Genes: 1116184.3.4546_5.peg

3. Dihydroorotase, EC 3.5.2.3
   (S)-dihydroorotate + Water ⇌ N-Carbamoyl-L-aspartate + proton  (cytosol)
   Genes: 1116184.3.1134_6.peg

4. CTP Synthase (Glutamine), EC 6.3.4.2
   ATP + L-glutamine + Water + UTP → ADP + CTP + L-glutamate + 2 proton + hydrogenphosphate  (cytosol)
   Genes: 1116184.3.2864_19.peg

5. dihydoorotic acid dehydrogenase (quinone8), EC 1.3.5.2
   (S)-dihydroorotate + Ubiquinone-8 → Orotate + Ubiquinol-8  (cytosol)
   Genes: 1116184.3.954_12.peg

6. Orotidine-5-phosphate pyrophosphate phosphoribosyltransferase, EC 2.4.2.10
   Orotate + 5-Phospho-alpha-D-ribose 1-diphosphate → Orotidine 5-phosphate + Diphosphate  (cytosol)
   Genes: 1116184.3.3916_13.peg

7. Orotidine-5-Phosphate Decarboxylase, EC 4.1.1.23
   proton + Orotidine 5-phosphate → Carbon dioxide + UMP  (cytosol)
   Genes: 1116184.3.1432_14.peg

8. dihydroorotic acid (menaquinone-8), EC 1.3.5.2
   (S)-dihydroorotate + Menaquinone 8 → Menaquinol 8 + Orotate  (cytosol)
   Genes: 1116184.3.954_12.peg

9. Uridine Kinase (ATP:Uridine), EC 2.7.1.213, 2.7.1.48
   ATP + Uridine → ADP + proton + UMP  (cytosol)
   Genes: ECP03048168_RS11160

10. cytidine kinase (dCTP:Cytidine), EC 2.7.1.48
   Cytidine + dCTP → CMP + dCDP + proton  (cytosol)
   Genes: ECP03048168_RS11160

11. cytidine kinase (dUTP:Cytidine), EC 2.7.1.48
   Cytidine + dUTP → CMP + dUDP + proton  (cytosol)
   Genes: ECP03048168_RS11160

12. cytidine kinase (dATP:Cytidine), EC 2.7.1.48
   Cytidine + dATP → CMP + dADP + proton  (cytosol)
   Genes: ECP03048168_RS11160

13. cytidine kinase (dGTP:Cytidine), EC 2.7.1.48
   Cytidine + dGTP → CMP + dGDP + proton  (cytosol)
   Genes: ECP03048168_RS11160

14. cytidine kinase (dTTP:Cytidine), EC 2.7.1.48
   Cytidine + dTTP → CMP + dTDP + proton  (cytosol)
   Genes: ECP03048168_RS11160

15. uridine kinase (GTP:Uridine), EC 2.7.1.48
   GTP + Uridine → GDP + proton + UMP  (cytosol)
   Genes: ECP03048168_RS11160

16. uridine kinase (ITP:Uridine), EC 2.7.1.48
   ITP(3-) + Uridine → proton + IDP(3-) + UMP  (cytosol)
   Genes: ECP03048168_RS11160

17. uridine kinase (UTP:Uridine), EC 2.7.1.48
   Uridine + UTP → proton + UDP + UMP  (cytosol)
   Genes: ECP03048168_RS11160

18. uridine kinase (dCTP:Uridine), EC 2.7.1.48
   dCTP + Uridine → dCDP + proton + UMP  (cytosol)
   Genes: ECP03048168_RS11160

19. uridine kinase (dUTP:Uridine), EC 2.7.1.48
   dUTP + Uridine → dUDP + proton + UMP  (cytosol)
   Genes: ECP03048168_RS11160

20. uridine kinase (dATP:Uridine), EC 2.7.1.48
   dATP + Uridine → dADP + proton + UMP  (cytosol)
   Genes: ECP03048168_RS11160

21. uridine kinase (dGTP:Uridine), EC 2.7.1.48
   dGTP + Uridine → dGDP + proton + UMP  (cytosol)
   Genes: ECP03048168_RS11160

22. uridine kinase (dTTP:Uridine), EC 2.7.1.48
   dTTP + Uridine → dTDP + proton + UMP  (cytosol)
   Genes: ECP03048168_RS11160

23. yUMP synthetase, EC 4.2.1.70
   alpha-D-Ribose 5-phosphate + uracil ⇌ Water + Pseudouridine 5-phosphate  (cytosol)
   Genes: (ECP03048168_RS17055 and ECP03048168_RS12395) or (ECP03048168_RS00105 and ECP03048168_RS11760 and ECP03048168_RS07185 and ECP03048168_RS13760 and ECP03048168_RS06535 and ECP03048168_RS05870)

Genes: 1116184.3.4546_5.peg, 1116184.3.4804_4.peg, 1116184.3.4805_1.peg, 1116184.3.2864_19.peg, 1116184.3.954_12.peg, 1116184.3.1134_6.peg, 1116184.3.1432_14.peg, 1116184.3.3916_13.peg, ECP03048168_RS11160, ECP03048168_RS17055, ECP03048168_RS12395, ECP03048168_RS00105, ECP03048168_RS11760, ECP03048168_RS07185, ECP03048168_RS13760, ECP03048168_RS06535, ECP03048168_RS05870

Subsystem: Pyrimidine synthesis